One subsystem of 1196184.3 (emmamglass/PATHGENN), a genome-scale metabolic model of Listeria monocytogenes serotype 1/2a str. 08-6997: 8 reactions and 7 genes.
The model file names no subsystems; reactions are grouped by the subsystem or pathway that their identifiers have in BiGG, VMH, KEGG or MetaCyc, so a group may be only a fragment of its pathway.
Identifiers like cct:CC1_08810 are KEGG genes, often of other species, which seem to stand in for this genome's matching genes.

- (5-L-Glutamyl)-L-amino acid ⇌ L-Amino acid + 5-Oxoproline in the cytosol. (5-L-Glutamyl)-L-amino-acid 5-glutamyltransferase (cyclizing) (EC 2.3.2.4), encoded by cct:CC1_08810.
- NADP + Isocitrate → NADPH + CO2 + 2-Oxoglutarate in the cytosol. Isocitrate Dehydrogenase (Nadp+) (EC 1.1.1.42), encoded by lmo:lmo1566.
- R-S-Cysteinylglycine + H2O ⇌ R-S-Alanine + Glycine in the cytosol. Cytosol Aminopeptidase (EC 3.4.11.1, 3.4.11.2, 3.4.11.23), encoded by btho:Btheta7330_01445.
- Cys-Gly + H2O ⇌ Glycine + L-Cysteine in the cytosol. L-cysteinylglycine dipeptidase (EC 3.4.11.1, 3.4.11.2, 3.4.11.23), encoded by btho:Btheta7330_01445.
- ATP + L-Glutamate + L-Cysteine → ADP + Phosphate + H+ + gamma-Glutamylcysteine in the cytosol. Gamma-Glutamylcysteine Synthetase (EC 6.3.2.2), encoded by lmo:lmo2770.
- gamma-Glutamylcysteine → L-Cysteine + 5-Oxoproline in the cytosol. (5-L-Glutamyl)-L-amino-acid 5-glutamyltransferase (cyclizing) (EC 2.3.2.4), encoded by cct:CC1_08810.
- Oxidized glutathione + NADPH + H+ ⇌ NADP + 2 GSH in the cytosol. Glutathione Reductase (Nadph) (EC 1.6.4.2, 1.8.1.7), encoded by lmn:LM5578_1574 or lmn:LM5578_0987.
- H2O2 + 2 GSH → 2 H2O + Oxidized glutathione in the cytosol. GLUTATHIONE PEROXIDASE 6 (EC 1.11.1.9), encoded by lmn:LM5578_1065.

Genes: cct:CC1_08810, lmo:lmo1566, btho:Btheta7330_01445, lmo:lmo2770, lmn:LM5578_1574, lmn:LM5578_0987, lmn:LM5578_1065

Subsystem: Glutathione metabolism